Alanine, aspartate and glutamate metabolism in Lactiplantibacillus plantarum
Subsystem of Lactobacillus plantarum strain MPL16 (Tjmoutinho/Lactobacillus), a genome-scale metabolic model of Lactiplantibacillus plantarum. It holds 14 reactions and 20 genes.
The model file names no subsystems; reactions are grouped by the subsystem or pathway that their identifiers have in BiGG, VMH, KEGG or MetaCyc, so a group may be only a fragment of its pathway.

1. Succinate-semialdehyde:NADP+ oxidoreductase, EC 1.2.1.16, 1.2.1.79
   H2O + NADP + 4-Oxobutanoate => NADPH + Succinate + 2 H+  (cytosol)
   Genes: 1590_._267_._peg_._2311

2. N-Acetyl-L-aspartate amidohydrolase, EC 3.5.1.15
   H2O + N-Acetyl-L-aspartate <=> Acetate + L-Aspartate  (cytosol)
   Genes: 1590_._267_._peg_._961

3. L-aspartate:L-glutamine amido-ligase (AMP-forming), EC 6.3.5.4
   H2O + ATP + L-Aspartate + L-Glutamine => PPi + AMP + L-Glutamate + 2 H+ + L-Asparagine  (cytosol)
   Genes: 1590_._267_._peg_._1212 or 1590_._267_._peg_._2545

4. L-Glutamate:ammonia ligase (ADP-forming), EC 6.3.1.2
   ATP + NH3 + L-Glutamate => ADP + Phosphate + L-Glutamine + H+  (cytosol)
   Genes: 1590_._267_._peg_._2845

5. L-Glutamate:NADP+ oxidoreductase (deaminating), EC 1.4.1.3, 1.4.1.4
   H2O + NADP + L-Glutamate <=> NADPH + NH3 + 2-Oxoglutarate + H+  (cytosol)
   Genes: 1590_._267_._peg_._1328

6. L-Aspartate:2-oxoglutarate aminotransferase, EC 2.6.1.1
   2-Oxoglutarate + L-Aspartate <=> L-Glutamate + Oxaloacetate  (cytosol)
   Genes: 1590_._267_._peg_._1566 or 1590_._267_._peg_._1786 or 1590_._267_._peg_._2231 or 1590_._267_._peg_._3133 or 1590_._267_._peg_._3134 or 1590_._267_._peg_._741 or 1590_._267_._peg_._743

7. L-glutamate 1-carboxy-lyase (4-aminobutanoate-forming), EC 4.1.1.15
   L-Glutamate + H+ => CO2 + GABA  (cytosol)
   Genes: 1590_._267_._peg_._2571

8. L-Asparagine amidohydrolase, EC 3.5.1.1, 3.5.1.38
   H2O + L-Asparagine => NH3 + L-Aspartate  (cytosol)
   Genes: 1590_._267_._peg_._552

9. L-Aspartate:ammonia ligase (AMP-forming), EC 6.3.1.1, 6.3.5.4
   ATP + NH3 + L-Aspartate => PPi + AMP + 2 H+ + L-Asparagine  (cytosol)
   Genes: 1590_._267_._peg_._1233

10. L-Citrulline:L-aspartate ligase (AMP-forming), EC 6.3.4.5
   ATP + L-Aspartate + Citrulline <=> PPi + AMP + 2 H+ + L-Argininosuccinate  (cytosol)
   Genes: 1590_._267_._peg_._3004

11. 2-(Nomega-L-arginino)succinate arginine-lyase (fumarate-forming), EC 4.3.2.1
   L-Argininosuccinate <=> L-Arginine + Fumarate  (cytosol)
   Genes: 1590_._267_._peg_._3005

12. L-Aspartate ammonia-lyase, EC 3.5.1.38, 4.3.1.1
   L-Aspartate <=> NH3 + Fumarate  (cytosol)
   Genes: 1590_._267_._peg_._115

13. Succinate-semialdehyde:NAD+ oxidoreductase, EC 1.2.1.16, 1.2.1.24
   H2O + NAD + 4-Oxobutanoate => NADH + Succinate + 2 H+  (cytosol)
   Genes: 1590_._267_._peg_._2311

14. Carbon-dioxide:ammonia ligase (ADP-forming,carbamate-phosphorylating), EC 6.3.4.16, 6.3.4.16-
   H2O + 2 ATP + CO2 + NH3 <=> 2 ADP + Phosphate + 3 H+ + Carbamoylphosphate  (cytosol)
   Genes: 1590_._267_._peg_._455